Pathway: Pyruvate metabolism - Listeria monocytogenes CFSAN006122
KEGG pathway lmv00620
Organism: Listeria monocytogenes CFSAN006122 (Prokaryotes > Bacteria > Bacilli > Listeria)
The steps and any description are KEGG's general ones. This genome's genes are matched to them by orthology.
Class: Metabolism > Carbohydrate metabolism

Pyruvate oxidation, pyruvate => acetyl-CoA (module M00307, complete in this genome)
Step 1: Pyruvate + Thiamin diphosphate => 2-(alpha-Hydroxyethyl)thiamine diphosphate. Pyruvate + Thiamin diphosphate <=> 2-(alpha-Hydroxyethyl)thiamine diphosphate + CO2 (R00014, EC 1.2.4.1). Catalysed by pyruvate dehydrogenase E1 component subunit alpha: pdhA (Y193_10480); pyruvate dehydrogenase E1 component subunit beta: Y193_10475.
Step 2: 2-(alpha-Hydroxyethyl)thiamine diphosphate + Enzyme N6-(lipoyl)lysine <=> [Dihydrolipoyllysine-residue acetyltransferase] S-acetyldihydrolipoyllysine + Thiamin diphosphate (R03270, EC 1.2.4.1). Catalysed by pyruvate dehydrogenase E1 component subunit alpha: pdhA; pyruvate dehydrogenase E1 component subunit beta: Y193_10475.
Step 3: [Dihydrolipoyllysine-residue acetyltransferase] S-acetyldihydrolipoyllysine <=> Acetyl-CoA + Enzyme N6-(dihydrolipoyl)lysine. Acetyl-CoA + Enzyme N6-(dihydrolipoyl)lysine <=> CoA + [Dihydrolipoyllysine-residue acetyltransferase] S-acetyldihydrolipoyllysine (R02569, EC 2.3.1.12). Catalysed by pyruvate dehydrogenase E2 component (dihydrolipoyllysine-residue acetyltransferase): Y193_10470.
Alternative to steps 1-3: Pyruvate => Acetyl-CoA. Pyruvate + CoA + NAD+ <=> Acetyl-CoA + CO2 + NADH + H+ (R00209, EC 1.2.1.104). Catalysed by pyruvate dehydrogenase E1 component subunit alpha: pdhA; pyruvate dehydrogenase E1 component subunit beta: Y193_10475; dihydrolipoyl dehydrogenase: lpdA (Y193_08855), lpdA (Y193_10465); pyruvate dehydrogenase E2 component (dihydrolipoyllysine-residue acetyltransferase): Y193_10470. Alternatively: 2 Reduced ferredoxin + Acetyl-CoA + CO2 + 2 H+ <=> 2 Oxidized ferredoxin + Pyruvate + CoA (R01196, EC 1.2.7.1). Catalysed by pyruvate-ferredoxin/flavodoxin oxidoreductase: nifJ (Y193_11635). Alternatively: Pyruvate + CoA + Oxidized flavodoxin <=> Acetyl-CoA + CO2 + Reduced flavodoxin (R10866, EC 1.2.8.1). Catalysed by pyruvate-ferredoxin/flavodoxin oxidoreductase: nifJ.
Step 4: Enzyme N6-(dihydrolipoyl)lysine <=> Enzyme N6-(lipoyl)lysine. Enzyme N6-(dihydrolipoyl)lysine + NAD+ <=> Enzyme N6-(lipoyl)lysine + NADH + H+ (R07618, EC 1.8.1.4). Catalysed by dihydrolipoyl dehydrogenase: lpdA.

Phosphate acetyltransferase-acetate kinase pathway, acetyl-CoA => acetate (module M00579, complete in this genome)
Step 1: Acetyl-CoA <=> Acetyl phosphate. Acetyl-CoA + Orthophosphate <=> CoA + Acetyl phosphate (R00230, EC 2.3.1.8). Catalysed by phosphate acetyltransferase: pta (Y193_05010).
Step 2: Acetyl phosphate <=> Acetate. ATP + Acetate <=> ADP + Acetyl phosphate (R00315, EC 2.7.2.1). Catalysed by acetate kinase: Y193_07795, Y193_09895.

Further reactions
Pyruvate <=> Phosphoenolpyruvate. ATP + Pyruvate + Orthophosphate <=> AMP + Phosphoenolpyruvate + Diphosphate (R00206, EC 2.7.9.1). Catalysed by pyruvate, orthophosphate dikinase: ppdK (Y193_06225).
Phosphoenolpyruvate => Pyruvate. ATP + Pyruvate <=> ADP + Phosphoenolpyruvate (R00200, EC 2.7.1.40). Catalysed by pyruvate kinase: pyk (Y193_07850).
Pyruvate => Acetyl phosphate. Pyruvate + Orthophosphate + Oxygen <=> Acetyl phosphate + Hydrogen peroxide + CO2 (R00207, EC 1.2.3.3). Catalysed by pyruvate oxidase: Y193_12120.
Acetyl phosphate => Acetate. Acetyl phosphate + H2O <=> Acetate + Orthophosphate (R00317, EC 3.6.1.7). Catalysed by acylphosphatase: Y193_08800.
Acetyl-CoA + Formate <=> Pyruvate. Acetyl-CoA + Formate <=> CoA + Pyruvate (R00212, EC 2.3.1.54). Catalysed by formate C-acetyltransferase: pflB (Y193_05970), pflB (Y193_08675).
Acetate <=> Acetyl adenylate. ATP + Acetate <=> Diphosphate + Acetyl adenylate (R00316, EC 6.2.1.1). Catalysed by acetyl-CoA synthetase: Y193_01985.
Acetyl adenylate <=> Acetyl-CoA. Acetyl adenylate + CoA <=> AMP + Acetyl-CoA (R00236, EC 6.2.1.1). Catalysed by acetyl-CoA synthetase: Y193_01985.
Acetyl-CoA => Acetoacetyl-CoA. 2 Acetyl-CoA <=> CoA + Acetoacetyl-CoA (R00238, EC 2.3.1.9). Catalysed by acetyl-CoA C-acetyltransferase: Y193_08635.
(S)-Malate <=> Pyruvate. (S)-Malate + NAD+ <=> Pyruvate + CO2 + NADH + H+ (R00214, EC 1.1.1.38). Catalysed by malate dehydrogenase (oxaloacetate-decarboxylating): maeA (Y193_05980).
Pyruvate => Oxaloacetate. ATP + Pyruvate + HCO3- <=> ADP + Orthophosphate + Oxaloacetate (R00344, EC 6.4.1.1). Catalysed by pyruvate carboxylase: Y193_10395.
Acetyl-CoA => Malonyl-CoA. ATP + Acetyl-CoA + HCO3- <=> ADP + Orthophosphate + Malonyl-CoA (R00742, EC 6.4.1.2). Catalysed by acetyl-CoA carboxylase, biotin carboxylase subunit: accC (Y193_08925); acetyl-CoA carboxylase carboxyl transferase subunit alpha: Y193_07840; acetyl-CoA carboxylase carboxyl transferase subunit beta: Y193_07835; acetyl-CoA carboxylase biotin carboxyl carrier protein: accB (Y193_08930).
Acetyl-CoA <=> Acetate. Acetyl-CoA + Propanoate <=> Acetate + Propanoyl-CoA (R00928, EC 2.8.3.1). Catalysed by propionate CoA-transferase: Y193_04630.
Acetyl-CoA => alpha-Isopropylmalate. alpha-Isopropylmalate + CoA <=> Acetyl-CoA + 3-Methyl-2-oxobutanoic acid + H2O (R01213, EC 2.3.3.13). Catalysed by 2-isopropylmalate synthase: Y193_05645.
Phosphoenolpyruvate => Pyruvate. Nucleoside triphosphate + Pyruvate <=> NDP + Phosphoenolpyruvate (R02320, EC 2.7.1.40). Catalysed by pyruvate kinase: pyk.
(S)-Malate <=> Fumarate. (S)-Malate <=> Fumarate + H2O (R01082, EC 4.2.1.2). Catalysed by fumarate hydratase, class II: fumC (Y193_04360).
(S)-Lactate <=> Pyruvate. (S)-Lactate + NAD+ <=> Pyruvate + NADH + H+ (R00703, EC 1.1.1.27). Catalysed by L-lactate dehydrogenase: Y193_00165, Y193_07350, Y193_08035.
Acetaldehyde <=> Acetyl-CoA. Acetaldehyde + CoA + NAD+ <=> Acetyl-CoA + NADH + H+ (R00228, EC 1.2.1.10). Catalysed by acetaldehyde dehydrogenase (acetylating): Y193_09840; acetaldehyde dehydrogenase / alcohol dehydrogenase: adhE (Y193_07535).
Ethanol <=> Acetaldehyde. Ethanol + NAD+ <=> Acetaldehyde + NADH + H+ (R00754, EC 1.1.1.1). Catalysed by acetaldehyde dehydrogenase / alcohol dehydrogenase: adhE.
(R)-S-Lactoylglutathione => (R)-Lactate. (R)-S-Lactoylglutathione + H2O <=> Glutathione + (R)-Lactate (R01736, EC 3.1.2.6). Catalysed by hydroxyacylglutathione hydrolase: Y193_04655.
Methylglyoxal <=> (S)-Lactaldehyde. (S)-Lactaldehyde + NADP+ <=> Methylglyoxal + NADPH + H+ (R02260, EC 1.1.1.283). Catalysed by methylglyoxal/glyoxal reductase: Y193_11655.
(R)-S-Lactoylglutathione <=> Methylglyoxal. (R)-S-Lactoylglutathione <=> Glutathione + Methylglyoxal (R02530, EC 4.4.1.5). Catalysed by lactoylglutathione lyase: Y193_04650, Y193_06220, Y193_10215, Y193_13710.

Other genes on the map
Y193_04160: FAA hydrolase family protein [K29029; EC 5.3.2.2]

Modules complete in this genome
Phosphate acetyltransferase-acetate kinase pathway, acetyl-CoA => acetate (M00579)
Pyruvate oxidation, pyruvate => acetyl-CoA (M00307)
